One subsystem of iECIAI39_1322 (pascalaldo/bigg_models_data), a genome-scale metabolic model of an organism or community that the file does not name: 56 reactions and 43 genes.

1. core oligosaccharide lipid A transport via ABC system (periplasm)
   ATP [cytosol] + H2O [cytosol] + core oligosaccharide lipid A [cytosol] => Phosphate [cytosol] + H+ [cytosol] + core oligosaccharide lipid A [periplasm] + ADP [cytosol]
   Genes: ECIAI39_2233

2. Lipid A core kinase (periplasm)
   core oligosaccharide lipid A + Undecaprenyl diphosphate => core oligosaccharide lipid A diphosphate + Undecaprenyl phosphate  (periplasm)
   Genes: ECIAI39_2315

3. core oligosaccharide lipid A diphosphate transport via ABC system (periplasm to extracellular)
   ATP [cytosol] + H2O [cytosol] + core oligosaccharide lipid A diphosphate [periplasm] => Phosphate [cytosol] + H+ [cytosol] + core oligosaccharide lipid A diphosphate [extracellular space] + ADP [cytosol]
   Genes: ECIAI39_3695 and ECIAI39_3696 and ECIAI39_3694 and ECIAI39_4734 and ECIAI39_4735

4. undecaprenyl phosphate transport (cytoplasm to periplasm)
   Undecaprenyl phosphate [periplasm] => Undecaprenyl phosphate [cytosol]

5. undecaprenyl phosphate-L-Ara4FN transferase
   uridine 5''-diphospho-{beta}-4-deoxy-4-formamido-L-arabinose + Undecaprenyl phosphate => UDP + undecaprenyl phosphate-4-amino-4-formyl-L-arabinose  (cytosol)
   Genes: ECIAI39_2401

6. undecaprenyl phosphate-L-Ara4FN formylase
   undecaprenyl phosphate-4-amino-4-formyl-L-arabinose + H2O => Formate + undecaprenyl phosphate-4-amino-4-deoxy-L-arabinose  (cytosol)
   Genes: ECIAI39_2403

7. transport (cytoplasm to periplasm)
   undecaprenyl phosphate-4-amino-4-deoxy-L-arabinose [cytosol] => undecaprenyl phosphate-4-amino-4-deoxy-L-arabinose [periplasm]
   Genes: ECIAI39_2405 and ECIAI39_2406

8. 4-amino-4-deoxy-L-arabinotransferase (LPS lipid A modification, periplasmic face of membrane))
   undecaprenyl phosphate-4-amino-4-deoxy-L-arabinose + core oligosaccharide lipid A => 4-Amino-4-deoxy-L-arabinose modified core oligosaccharide lipid A + Undecaprenyl phosphate  (periplasm)
   Genes: ECIAI39_2404

9. arabinose modified core oligosaccharide lipid A transport via ABC system (periplasm to extracellular)
   4-Amino-4-deoxy-L-arabinose modified core oligosaccharide lipid A [periplasm] + ATP [cytosol] + H2O [cytosol] => Phosphate [cytosol] + H+ [cytosol] + 4-Amino-4-deoxy-L-arabinose modified core oligosaccharide lipid A [extracellular space] + ADP [cytosol]
   Genes: ECIAI39_3695 and ECIAI39_3696 and ECIAI39_3694 and ECIAI39_4734 and ECIAI39_4735

10. core oligosaccharide lipid A transport via ABC system (periplasm to extracellular)
   ATP [cytosol] + H2O [cytosol] + core oligosaccharide lipid A [periplasm] => core oligosaccharide lipid A [extracellular space] + Phosphate [cytosol] + H+ [cytosol] + ADP [cytosol]
   Genes: ECIAI39_3695 and ECIAI39_3696 and ECIAI39_3694 and ECIAI39_4734 and ECIAI39_4735

11. core oligosaccharide lipid A:hexadecanoate transferase (n-C16:0) (extracellular membrane)
   core oligosaccharide lipid A + H+ + Hexadecanoate (n-C16:0) => hepta-acylated core oligosaccharide lipid A (E. coli) + H2O  (extracellular space)
   Genes: ECIAI39_0598

12. enterobacterial common antigen (x4) core oligosaccharide lipid A transport via ABC system (periplasm to extracellular)
   ATP [cytosol] + (enterobacterial common antigen)x4 core oligosaccharide lipid A [periplasm] + H2O [cytosol] => (enterobacterial common antigen)x4 core oligosaccharide lipid A [extracellular space] + Phosphate [cytosol] + H+ [cytosol] + ADP [cytosol]
   Genes: ECIAI39_3695 and ECIAI39_3696 and ECIAI39_3694 and ECIAI39_4734 and ECIAI39_4735

13. enterobacterial common antigen transferase (flippase, cytoplasm to periplasm)
   Undecaprenyl-diphospho N-acetylglucosamine-N-acetylmannosaminuronate-N-acetamido-4,6-dideoxy-D-galactose [cytosol] => Undecaprenyl-diphospho N-acetylglucosamine-N-acetylmannosaminuronate-N-acetamido-4,6-dideoxy-D-galactose [periplasm]
   Genes: ECIAI39_2995

14. enterobacterial common antigen polymerase (periplasm)
   2 Undecaprenyl-diphospho N-acetylglucosamine-N-acetylmannosaminuronate-N-acetamido-4,6-dideoxy-D-galactose => H+ + (enterobacterial common antigen)x2 undecaprenyl-diphosphate + Undecaprenyl diphosphate  (periplasm)
   Genes: ECIAI39_2993 and ECIAI39_3002

15. enterobacterial common antigen polymerase (periplasm)
   Undecaprenyl-diphospho N-acetylglucosamine-N-acetylmannosaminuronate-N-acetamido-4,6-dideoxy-D-galactose + (enterobacterial common antigen)x2 undecaprenyl-diphosphate => H+ + (enterobacterial common antigen)x3 undecaprenyl-diphosphate + Undecaprenyl diphosphate  (periplasm)
   Genes: ECIAI39_2993 and ECIAI39_3002

16. enterobacterial common antigen polymerase (periplasm)
   Undecaprenyl-diphospho N-acetylglucosamine-N-acetylmannosaminuronate-N-acetamido-4,6-dideoxy-D-galactose + (enterobacterial common antigen)x3 undecaprenyl-diphosphate => H+ + (enterobacterial common antigen)x4 undecaprenyl-diphosphate + Undecaprenyl diphosphate  (periplasm)
   Genes: ECIAI39_2993 and ECIAI39_3002

17. glucosyltransferase I (LPS core synthesis)
   UDPglucose + inner core oligosaccharide lipid A (E coli) => UDP + glucosyl-inner core oligosaccharide lipid A + H+  (cytosol)
   Genes: ECIAI39_4149

18. KDO(2)-lipid IV A transport via ABC system (periplasm to extracellular)
   ATP [cytosol] + H2O [cytosol] + KDO(2)-lipid IV(A) [periplasm] => KDO(2)-lipid IV(A) [extracellular space] + Phosphate [cytosol] + H+ [cytosol] + ADP [cytosol]
   Genes: ECIAI39_3695 and ECIAI39_3696 and ECIAI39_3694 and ECIAI39_4734 and ECIAI39_4735

19. 3-deoxy -D-manno-octulosonic -acid 8-phosphate synthase, EC 2.5.1.55
   D-Arabinose 5-phosphate + H2O + Phosphoenolpyruvate => Phosphate + 3-Deoxy-D-manno-octulosonate 8-phosphate  (cytosol)
   Genes: ECIAI39_1551

20. 3-deoxy-manno-octulosonate-8-phosphatase, EC 3.1.3.45
   H2O + 3-Deoxy-D-manno-octulosonate 8-phosphate => 3-Deoxy-D-manno-2-octulosonate + Phosphate  (cytosol)
   Genes: ECIAI39_3693

21. 3-deoxy-manno-octulosonate cytidylyltransferase, EC 2.7.7.38
   3-Deoxy-D-manno-2-octulosonate + CTP => CMP-3-deoxy-D-manno-octulosonate + Diphosphate  (cytosol)
   Genes: ECIAI39_2229

22. 3-deoxy-D-manno-octulosonic acid transferase, EC 2.4.99.12
   2,3,2'3'-Tetrakis(beta-hydroxymyristoyl)-D-glucosaminyl-1,6-beta-D-glucosamine 1,4'-bisphosphate + CMP-3-deoxy-D-manno-octulosonate => KDO-lipid IV(A) + CMP + H+  (cytosol)
   Genes: ECIAI39_4151

23. 3-deoxy-D-manno-octulosonic acid transferase, EC 2.4.99.13
   KDO-lipid IV(A) + CMP-3-deoxy-D-manno-octulosonate => CMP + H+ + KDO(2)-lipid IV(A)  (cytosol)
   Genes: ECIAI39_4151

24. Endotoxin Synthesis (lauroyl transferase), EC 2.3.1.241
   KDO(2)-lipid IV(A) + Dodecanoyl-ACP (n-C12:0ACP) => acyl carrier protein + KDO(2)-lipid IV(A) with laurate  (cytosol)
   Genes: ECIAI39_2110

25. UDP-N-acetylglucosamine acyltransferase, EC 2.3.1.129
   (R)-3-Hydroxytetradecanoyl-[acyl-carrier protein] + UDP-N-acetyl-D-glucosamine <=> UDP-3-O-(3-hydroxytetradecanoyl)-N-acetylglucosamine + acyl carrier protein  (cytosol)
   Genes: ECIAI39_2067 and ECIAI39_0184

26. UDP-3-O-acetylglucosamine deacetylase, EC 3.5.1.108
   H2O + UDP-3-O-(3-hydroxytetradecanoyl)-N-acetylglucosamine => Acetate + UDP-3-O-(3-hydroxytetradecanoyl)-D-glucosamine  (cytosol)
   Genes: ECIAI39_0099

27. UDP-3-O-(3-hydroxymyristoyl)glucosamine acyltransferase, EC 2.3.1.191
   (R)-3-Hydroxytetradecanoyl-[acyl-carrier protein] + UDP-3-O-(3-hydroxytetradecanoyl)-D-glucosamine => UDP-2,3-bis(3-hydroxytetradecanoyl)glucosamine + H+ + acyl carrier protein  (cytosol)
   Genes: ECIAI39_0182

28. Lipid A disaccaride synthase, EC 2.4.1.182
   UDP-2,3-bis(3-hydroxytetradecanoyl)glucosamine + 2,3-Bis(3-hydroxytetradecanoyl)-beta-D-glucosaminyl 1-phosphate => UDP + H+ + Lipid A Disaccharide  (cytosol)
   Genes: ECIAI39_0185

29. Tetraacyldisaccharide 4'kinase, EC 2.7.1.130
   ATP + Lipid A Disaccharide => 2,3,2'3'-Tetrakis(beta-hydroxymyristoyl)-D-glucosaminyl-1,6-beta-D-glucosamine 1,4'-bisphosphate + H+ + ADP  (cytosol)
   Genes: ECIAI39_2232

30. UDP-sugar hydrolase, EC 3.6.1.54
   UDP-2,3-bis(3-hydroxytetradecanoyl)glucosamine + H2O => UMP + 2 H+ + 2,3-Bis(3-hydroxytetradecanoyl)-beta-D-glucosaminyl 1-phosphate  (cytosol)
   Genes: ECIAI39_0487

31. Endotoxin Synthesis (myristoyl transferase), EC 2.3.1.243
   Myristoyl-ACP (n-C14:0ACP) + KDO(2)-lipid IV(A) with laurate => KDO(2)-lipid (A) + acyl carrier protein  (cytosol)
   Genes: ECIAI39_1194

32. heptosyltransferase I (LPS core synthesis), EC 2.4
   ADP-L-glycero-D-manno-heptose + KDO(2)-lipid (A) => H+ + heptosyl-kdo2-lipidA + ADP  (cytosol)
   Genes: ECIAI39_4141

33. heptosyltransferase II (LPS core synthesis), EC 2
   ADP-L-glycero-D-manno-heptose + heptosyl-kdo2-lipidA => H+ + heptosyl-heptosyl-kdo2-lipidA + ADP  (cytosol)
   Genes: ECIAI39_4140

34. LPS heptose kinase I (LPS core synthesis)
   ATP + heptosyl-heptosyl-kdo2-lipidA => H+ + phospho-heptosyl-heptosyl-kdo2-lipidA + ADP  (cytosol)
   Genes: ECIAI39_4148

35. heptosyltransferase III (LPS core synthesis)
   ADP-L-glycero-D-manno-heptose + phospho-heptosyl-heptosyl-kdo2-lipidA => H+ + heptosyl-phospho-heptosyl-heptosyl-kdo2-lipidA + ADP  (cytosol)
   Genes: ECIAI39_4150

36. lipid A transport via ABC system (periplasm)
   ATP [cytosol] + KDO(2)-lipid (A) [cytosol] + H2O [cytosol] => Phosphate [cytosol] + KDO(2)-lipid (A) [periplasm] + H+ [cytosol] + ADP [cytosol]
   Genes: ECIAI39_2233

37. lipid A transport via ABC system (periplasm to extracellular)
   KDO(2)-lipid (A) [periplasm] + ATP [cytosol] + H2O [cytosol] => Phosphate [cytosol] + H+ [cytosol] + KDO(2)-lipid (A) [extracellular space] + ADP [cytosol]
   Genes: ECIAI39_3695 and ECIAI39_3696 and ECIAI39_3694 and ECIAI39_4734 and ECIAI39_4735

38. Lipid A:hexadecanoate transferase (n-C16:0) (extracellular membrane)
   H+ + Hexadecanoate (n-C16:0) + KDO(2)-lipid (A) => hepta-acylated KDO(2)-lipid (A) + H2O  (extracellular space)
   Genes: ECIAI39_0598

39. phosphoethanolamine transferase (c-C16:1)
   phosphatidylethanolamine (dihexadec-9enoyl, n-C16:1) + KDO(2)-lipid (A) => 1,2-Diacyl-sn-glycerol (dihexadec-9-enoyl, n-C16:1) + phosphoethanolamine KDO(2)-lipid (A)  (periplasm)
   Genes: ECIAI39_4054

40. phosphoethanolamine lipid A transport via ABC system (periplasm to extracellular)
   ATP [cytosol] + phosphoethanolamine KDO(2)-lipid (A) [periplasm] + H2O [cytosol] => Phosphate [cytosol] + H+ [cytosol] + phosphoethanolamine KDO(2)-lipid (A) [extracellular space] + ADP [cytosol]
   Genes: ECIAI39_3695 and ECIAI39_3696 and ECIAI39_3694 and ECIAI39_4734 and ECIAI39_4735

41. phosphoethanolamine transferase (c-C16:1)
   KDO(2)-lipid (A) + phosphatidylethanolamine (dioctadec-11-enoyl, n-C18:1) => 1,2-Diacyl-sn-glycerol (dioctadec-11-enoyl, n-C18:1) + phosphoethanolamine KDO(2)-lipid (A)  (periplasm)
   Genes: ECIAI39_4054

42. Endotoxin Synthesis (palmitoleoyl ACP)
   cis-hexadec-9-enoyl-[acyl-carrier protein] (n-C16:1) + KDO(2)-lipid IV(A) => KDO(2)-lipid IV(A) with palmitoleoyl + acyl carrier protein  (cytosol)
   Genes: ECIAI39_2522

43. Endotoxin Synthesis (myristoyl transferase)
   Myristoyl-ACP (n-C14:0ACP) + KDO(2)-lipid IV(A) with palmitoleoyl => acyl carrier protein + cold adapted KDO(2)-lipid (A)  (cytosol)
   Genes: ECIAI39_1194

44. lipid (cold) A transport via ABC system (periplasm)
   ATP [cytosol] + H2O [cytosol] + cold adapted KDO(2)-lipid (A) [cytosol] => Phosphate [cytosol] + cold adapted KDO(2)-lipid (A) [periplasm] + H+ [cytosol] + ADP [cytosol]
   Genes: ECIAI39_2233

45. cold lipid A transport via ABC system (periplasm to extracellular)
   ATP [cytosol] + cold adapted KDO(2)-lipid (A) [periplasm] + H2O [cytosol] => Phosphate [cytosol] + H+ [cytosol] + cold adapted KDO(2)-lipid (A) [extracellular space] + ADP [cytosol]
   Genes: ECIAI39_3695 and ECIAI39_3696 and ECIAI39_3694 and ECIAI39_4734 and ECIAI39_4735

46. O16 antigen (x4) core oligosaccharide lipid A transport via ABC system (periplasm to extracellular)
   ATP [cytosol] + (O16 antigen)x4 core oligosaccharide lipid A [periplasm] + H2O [cytosol] => Phosphate [cytosol] + H+ [cytosol] + (O16 antigen)x4 core oligosaccharide lipid A [extracellular space] + ADP [cytosol]
   Genes: ECIAI39_3695 and ECIAI39_3696 and ECIAI39_3694 and ECIAI39_4734 and ECIAI39_4735

47. rhamanosyl-N-acetylglucosamyl-undecaprenyl diphosphate O-acetyltransferase (LPS O16 antigen biosynthesis)
   Acetyl-CoA + rhamanosyl-N-acetylglucosamyl-undecaprenyl diphosphate => O-acetyl-rhamanosyl-N-acetylglucosamyl-undecaprenyl diphosphate + Coenzyme A  (cytosol)
   Genes: wbbJ

48. glucosyltransferase II (LPS O16 antigen biosynthesis)
   UDPglucose + galactofuranosyl-glucosyl-O-acetyl-rhamanosyl-N-acetylglucosamyl-undecaprenyl diphosphate => UDP + O16 antigen undecaprenyl diphosphate + H+  (cytosol)

49. sedoheptulose 7-phosphate isomerase, EC 5.3.1.28
   Sedoheptulose 7-phosphate => D-Glycero-D-manno-heptose 7-phosphate  (cytosol)
   Genes: ECIAI39_0430

50. D-glycero-D-manno-heptose 7-phosphate kinase
   ATP + D-Glycero-D-manno-heptose 7-phosphate => D-Glycero-D-manno-heptose 1,7-bisphosphate + H+ + ADP  (cytosol)
   Genes: ECIAI39_3548

51. D-glycero-D-manno-heptose 1,7-bisphosphate phosphatase
   D-Glycero-D-manno-heptose 1,7-bisphosphate + H2O => Phosphate + D-Glycero-D-manno-heptose 1-phosphate  (cytosol)
   Genes: ECIAI39_0443

52. D-glycero-D-manno-hepose 1-phosphate adenyltransferase, EC 2.7.7.70
   ATP + H+ + D-Glycero-D-manno-heptose 1-phosphate => ADP-D-glycero-D-manno-heptose + Diphosphate  (cytosol)
   Genes: ECIAI39_3548

53. ADP-D-glycero-D-manno-heptose epimerase, EC 5.1.3.20
   ADP-D-glycero-D-manno-heptose => ADP-L-glycero-D-manno-heptose  (cytosol)
   Genes: ECIAI39_4139

54. UDP-glucuronate C-4'' decarboxylase, EC 1.1.1.305
   Nicotinamide adenine dinucleotide + UDP-D-glucuronate => CO2 + Nicotinamide adenine dinucleotide - reduced + UDP-4-keto-pyranose  (cytosol)
   Genes: ECIAI39_2402

55. UDP-4''-ketopentose:UDP-4-amino-4-deoxy-L-arabinose aminotransferase, EC 2.6.1.87
   L-Glutamate + UDP-4-keto-pyranose <=> uridine 5''-diphospho-{beta}-4-deoxy-4-amino-L-arabinose + 2-Oxoglutarate  (cytosol)
   Genes: ECIAI39_2400

56. UDP-L-Ara4N formyltransferase, EC 2.1.2.13
   uridine 5''-diphospho-{beta}-4-deoxy-4-amino-L-arabinose + 10-Formyltetrahydrofolate => uridine 5''-diphospho-{beta}-4-deoxy-4-formamido-L-arabinose + H+ + 5,6,7,8-Tetrahydrofolate  (cytosol)
   Genes: ECIAI39_2402

Subsystem: Lipopolysaccharide Biosynthesis / Recycling